# Tryptophan metabolism - Streptomyces sp. CA-256286
KEGG pathway stcz00380
Organism: Streptomyces sp. CA-256286 (Prokaryotes > Bacteria > Actinomycetota > Streptomyces)
Derived from the reference map by orthology, which does not show that the pathway is active here.
Only part of this genome's gene assignments is listed here.
Class: Metabolism > Amino acid metabolism

## Reactions
- 3-Hydroxy-L-kynurenine => 3-Hydroxyanthranilate. 3-Hydroxy-L-kynurenine + H2O <=> 3-Hydroxyanthranilate + L-Alanine (R02668, EC 3.7.1.3). Catalysed by kynureninase: kynU (JHY03_31580).
- 3-Hydroxyanthranilate => Cinnavalininate. 2 3-Hydroxyanthranilate + 4 Oxygen <=> Cinnavalininate + 2 Superoxide + 2 Hydrogen peroxide + 2 H+ (R02670, EC 1.11.1.21, 1.11.1.6). Catalysed by catalase: JHY03_48420; catalase-peroxidase: katG (JHY03_05980).
- Indole-3-acetaldehyde => Indole-3-acetate. Indole-3-acetaldehyde + NAD+ + H2O <=> Indole-3-acetate + NADH + H+ (R02678, EC 1.2.1.3). Catalysed by aldehyde dehydrogenase (NAD+): JHY03_11550, JHY03_30260.
- L-Formylkynurenine => Formylanthranilate. L-Formylkynurenine + H2O <=> Formylanthranilate + L-Alanine (R03936, EC 3.7.1.3). Catalysed by kynureninase: kynU.
- L-Kynurenine => Anthranilate. L-Kynurenine + H2O <=> Anthranilate + L-Alanine (R00987, EC 3.7.1.3). Catalysed by kynureninase: kynU.
- 2-Oxoadipate => Glutaryl-CoA. 2-Oxoadipate + CoA + NAD+ <=> Glutaryl-CoA + CO2 + NADH + H+ (R01933, EC 1.2.1.-). Catalysed by dihydrolipoyl dehydrogenase: lpdA (JHY03_16570).
- Crotonoyl-CoA => (S)-3-Hydroxybutanoyl-CoA. (S)-3-Hydroxybutanoyl-CoA <=> Crotonoyl-CoA + H2O (R03026, EC 4.2.1.17). Catalysed by enoyl-CoA hydratase: JHY03_50660, JHY03_59450; 3-hydroxyacyl-CoA dehydrogenase / enoyl-CoA hydratase / 3-hydroxybutyryl-CoA epimerase: JHY03_61940.
- (S)-3-Hydroxybutanoyl-CoA => Acetoacetyl-CoA. (S)-3-Hydroxybutanoyl-CoA + NAD+ <=> Acetoacetyl-CoA + NADH + H+ (R01975, EC 1.1.1.35). Catalysed by 3-hydroxyacyl-CoA dehydrogenase / enoyl-CoA hydratase / 3-hydroxybutyryl-CoA epimerase: JHY03_61940.
- Acetoacetyl-CoA => Acetyl-CoA. 2 Acetyl-CoA <=> CoA + Acetoacetyl-CoA (R00238, EC 2.3.1.9). Catalysed by acetyl-CoA C-acetyltransferase: JHY03_28790.
- 5-Hydroxyindoleacetaldehyde => 5-Hydroxyindoleacetate. 5-Hydroxyindoleacetaldehyde + NAD+ + H2O <=> 5-Hydroxyindoleacetate + H+ + NADH (R04903, EC 1.2.1.3). Catalysed by aldehyde dehydrogenase (NAD+): JHY03_11550, JHY03_30260.
